AGORA2 Bacteroides fragilis CL05T12C13: Fatty acid synthesis
Organism: Bacteroides fragilis CL05T12C13
108 reactions and 23 genes.

- 2-methylpropionyl-ACP,isobutyryl-ACP + H+ + Malonyl-[acyl-carrier protein] => 4-methyl-3-oxo-pentanoyl-ACP + acyl carrier protein + CO2 in the cytosol. 2-methylpropionyl-ACPmalonyl-[acyl-carrier-protein] C-acyltransferase (decarboxylating) (EC 2.3.1.41), encoded by HMPREF1080_RS20160 and (HMPREF1080_RS09565 or HMPREF1080_RS17580 or HMPREF1080_RS00290 or HMPREF1080_RS17570).
- 4-methyl-3-oxo-pentanoyl-ACP + H+ + NADPH <=> 4-methyl-3-hydroxy-pentanoyl-ACP + NADP+ in the cytosol. 4-methyl-3-oxo-pentanoyl-ACPNADP+ oxidoreductase (EC 1.1.1.100), encoded by HMPREF1080_RS17575 or HMPREF1080_RS08165 or HMPREF1080_RS14600 or HMPREF1080_RS20450 or HMPREF1080_RS00155.
- 3-methylbutanoyl-ACP,isovaleryl-ACP + H+ + Malonyl-[acyl-carrier protein] => 5-methyl-3-oxo-hexanoyl-ACP + acyl carrier protein + CO2 in the cytosol. 3-methylbutanoyl-ACPmalonyl-[acyl-carrier-protein] C-acyltransferase (decarboxylating) (EC 2.3.1.41), encoded by (HMPREF1080_RS09565 or HMPREF1080_RS00290 or HMPREF1080_RS17580 or HMPREF1080_RS17570) and HMPREF1080_RS20160.
- 5-methyl-3-oxo-hexanoyl-ACP + H+ + NADPH <=> 5-methyl-3-hydroxy-hexanoyl-ACP + NADP+ in the cytosol. 5-methyl-3-oxo-hexanoyl-ACPNADP+ oxidoreductase (EC 1.1.1.100), encoded by HMPREF1080_RS17575 or HMPREF1080_RS08165 or HMPREF1080_RS20450 or HMPREF1080_RS14600 or HMPREF1080_RS00155.
- 5-methyl-3-hydroxy-hexanoyl-ACP => 5-methyl-trans-hex-2-enoyl-ACP + H2O in the cytosol. 5-methyl-3-hydroxy-hexanoyl-ACP hydro-lyase (EC 4.2.1.59), no gene assigned.
- 5-methyl-trans-hex-2-enoyl-ACP + H+ + NADH => 5-methyl-hexanoyl-ACP + NAD+ in the cytosol. 5-methyl-trans-hex-2-enoyl-ACPNAD+ oxidoreductase (A-specific) (EC 1.3.1.9), encoded by HMPREF1080_RS16880.
- 5-methyl-hexanoyl-ACP + H+ + Malonyl-[acyl-carrier protein] => 7-methyl-3-oxo-octanoyl-ACP + acyl carrier protein + CO2 in the cytosol. 5-methyl-hexanoyl-ACPmalonyl-[acyl-carrier-protein] C-acyltransferase (decarboxylating) (EC 2.3.1.41), encoded by (HMPREF1080_RS00290 or HMPREF1080_RS17580 or HMPREF1080_RS17570 or HMPREF1080_RS09565) and HMPREF1080_RS20160.
- 7-methyl-3-oxo-octanoyl-ACP + H+ + NADPH <=> 7-methyl-3-hydroxy-octanoyl-ACP + NADP+ in the cytosol. 7-methyl-3-oxo-octanoyl-ACPNADP+ oxidoreductase (EC 1.1.1.100), encoded by HMPREF1080_RS17575 or HMPREF1080_RS00155 or HMPREF1080_RS14600 or HMPREF1080_RS20450 or HMPREF1080_RS08165.
- 7-methyl-3-hydroxy-octanoyl-ACP => 7-methyl-trans-oct-2-enoyl-ACP + H2O in the cytosol. 7-methyl-3-hydroxy-octanoyl-ACP hydro-lyase (EC 4.2.1.59), no gene assigned.
- 7-methyl-trans-oct-2-enoyl-ACP + H+ + NADH => 7-methyl-octanoyl-ACP + NAD+ in the cytosol. 7-methyl-trans-oct-2-enoyl-ACPNAD+ oxidoreductase (A-specific) (EC 1.3.1.9), encoded by HMPREF1080_RS16880.
- 7-methyl-octanoyl-ACP + H+ + Malonyl-[acyl-carrier protein] => 9-methyl-3-oxo-decanoyl-ACP + acyl carrier protein + CO2 in the cytosol. 7-methyl-octanoyl-ACPmalonyl-[acyl-carrier-protein] C-acyltransferase (decarboxylating) (EC 2.3.1.41), encoded by (HMPREF1080_RS00290 or HMPREF1080_RS17580 or HMPREF1080_RS17570 or HMPREF1080_RS09565) and HMPREF1080_RS20160.
- 9-methyl-3-oxo-decanoyl-ACP + H+ + NADPH <=> 9-methyl-3-hydroxy-decanoyl-ACP + NADP+ in the cytosol. 9-methyl-3-oxo-decanoyl-ACPNADP+ oxidoreductase (EC 1.1.1.100), encoded by HMPREF1080_RS17575 or HMPREF1080_RS08165 or HMPREF1080_RS20450 or HMPREF1080_RS14600 or HMPREF1080_RS00155.
- 9-methyl-3-hydroxy-decanoyl-ACP => 9-methyl-trans-dec-2-enoyl-ACP + H2O in the cytosol. 9-methyl-3-hydroxy-decanoyl-ACP hydro-lyase (EC 4.2.1.59), no gene assigned.
- 9-methyl-trans-dec-2-enoyl-ACP + H+ + NADH => 9-methyl-decanoyl-ACP + NAD+ in the cytosol. 9-methyl-trans-dec-2-enoyl-ACPNAD+ oxidoreductase (A-specific) (EC 1.3.1.9), encoded by HMPREF1080_RS16880.
- 9-methyl-decanoyl-ACP + H+ + Malonyl-[acyl-carrier protein] => 11-methyl-3-oxo-dodecanoyl-ACP + acyl carrier protein + CO2 in the cytosol. 9-methyl-decanoyl-ACPmalonyl-[acyl-carrier-protein] C-acyltransferase (decarboxylating) (EC 2.3.1.41), encoded by (HMPREF1080_RS09565 or HMPREF1080_RS00290 or HMPREF1080_RS17570 or HMPREF1080_RS17580) and HMPREF1080_RS20160.
- 11-methyl-3-oxo-dodecanoyl-ACP + H+ + NADPH <=> 11-methyl-3-hydroxy-dodecanoyl-ACP + NADP+ in the cytosol. 11-methyl-3-oxo-dodecanoyl-ACPNADP+ oxidoreductase (EC 1.1.1.100), encoded by HMPREF1080_RS17575 or HMPREF1080_RS08165 or HMPREF1080_RS14600 or HMPREF1080_RS20450 or HMPREF1080_RS00155.
- 11-methyl-3-hydroxy-dodecanoyl-ACP => 11-methyl-trans-dodec-2-enoyl-ACP + H2O in the cytosol. 11-methyl-3-hydroxy-dodecanoyl-ACP hydro-lyase (EC 4.2.1.59), no gene assigned.
- 11-methyl-trans-dodec-2-enoyl-ACP + H+ + NADH => 11-methyl-dodecanoyl-ACP + NAD+ in the cytosol. 11-methyl-trans-dodec-2-enoyl-ACPNAD+ oxidoreductase (A-specific) (EC 1.3.1.9), encoded by HMPREF1080_RS16880.
- 11-methyl-dodecanoyl-ACP + H+ + Malonyl-[acyl-carrier protein] => 13-methyl-3-oxo-tetra-decanoyl-ACP + acyl carrier protein + CO2 in the cytosol. 11-methyl-dodecanoyl-ACPmalonyl-[acyl-carrier-protein] C-acyltransferase (decarboxylating) (EC 2.3.1.41), encoded by (HMPREF1080_RS17570 or HMPREF1080_RS00290 or HMPREF1080_RS17580 or HMPREF1080_RS09565) and HMPREF1080_RS20160.
- 13-methyl-3-oxo-tetra-decanoyl-ACP + H+ + NADPH <=> 13-methyl-3-hydroxy-tetra-decanoyl-ACP + NADP+ in the cytosol. 13-methyl-3-oxo-tetra-decanoyl-ACPNADP+ oxidoreductase (EC 1.1.1.100), encoded by HMPREF1080_RS20450 or HMPREF1080_RS14600 or HMPREF1080_RS08165 or HMPREF1080_RS00155 or HMPREF1080_RS17575.
- 13-methyl-3-hydroxy-tetra-decanoyl-ACP => 13-methyl-trans-tetra-dec-2-enoyl-ACP + H2O in the cytosol. 13-methyl-3-hydroxy-tetra-decanoyl-ACP hydro-lyase (EC 4.2.1.59), no gene assigned.
- 13-methyl-trans-tetra-dec-2-enoyl-ACP + H+ + NADH => 13-methyl-tetra-decanoyl-ACP + NAD+ in the cytosol. 13-methyl-trans-tetra-dec-2-enoyl-ACPNAD+ oxidoreductase (A-specific) (EC 1.3.1.9), encoded by HMPREF1080_RS16880.
- 13-methyl-tetra-decanoyl-ACP + H+ + Malonyl-[acyl-carrier protein] => 15-methyl-3-oxo-hexa-decanoyl-ACP + acyl carrier protein + CO2 in the cytosol. 13-methyl-tetra-decanoyl-ACPmalonyl-[acyl-carrier-protein] C-acyltransferase (decarboxylating) (EC 2.3.1.41), encoded by HMPREF1080_RS20160 and (HMPREF1080_RS00290 or HMPREF1080_RS17570 or HMPREF1080_RS17580 or HMPREF1080_RS09565).
- 15-methyl-3-oxo-hexa-decanoyl-ACP + H+ + NADPH <=> 15-methyl-3-hydroxy-hexa-decanoyl-ACP + NADP+ in the cytosol. 15-methyl-3-oxo-hexa-decanoyl-ACPNADP+ oxidoreductase (EC 1.1.1.100), encoded by HMPREF1080_RS17575 or HMPREF1080_RS20450 or HMPREF1080_RS14600 or HMPREF1080_RS08165 or HMPREF1080_RS00155.
- 15-methyl-3-hydroxy-hexa-decanoyl-ACP => 15-methyl-trans-hexa-dec-2-enoyl-ACP + H2O in the cytosol. 15-methyl-3-hydroxy-hexa-decanoyl-ACP hydro-lyase (EC 4.2.1.59), no gene assigned.
- 15-methyl-trans-hexa-dec-2-enoyl-ACP + H+ + NADH => 15-methyl-hexa-decanoyl-ACP + NAD+ in the cytosol. 15-methyl-trans-hexa-dec-2-enoyl-ACPNAD+ oxidoreductase (A-specific) (EC 1.3.1.9), encoded by HMPREF1080_RS16880.
- 2-methylbutanoyl-ACP,2-methylbutyryl-ACP + H+ + Malonyl-[acyl-carrier protein] => 4-methyl-3-oxo-hexanoyl-ACP + acyl carrier protein + CO2 in the cytosol. 4-methyl-3-oxo-hexanoyl-ACPmalonyl-[acyl-carrier-protein] C-acyltransferase (decarboxylating) (EC 2.3.1.41), encoded by (HMPREF1080_RS00290 or HMPREF1080_RS17570 or HMPREF1080_RS17580 or HMPREF1080_RS09565) and HMPREF1080_RS20160.
- 4-methyl-3-oxo-hexanoyl-ACP + H+ + NADPH <=> 4-methyl-3-hydroxy-hexanoyl-ACP + NADP+ in the cytosol. 4-methyl-3-oxo-hexanoyl-ACPNADP+ oxidoreductase (EC 1.1.1.100), encoded by HMPREF1080_RS20450 or HMPREF1080_RS14600 or HMPREF1080_RS08165 or HMPREF1080_RS00155 or HMPREF1080_RS17575.
- 4-methyl-3-hydroxy-hexanoyl-ACP => 4-methyl-trans-hex-2-enoyl-ACP + H2O in the cytosol. 4-methyl-3-hydroxy-hexanoyl-ACP hydro-lyase (EC 4.2.1.59), no gene assigned.
- 4-methyl-trans-hex-2-enoyl-ACP + H+ + NADH => 4-methyl-hexanoyl-ACP + NAD+ in the cytosol. 4-methyl-trans-hex-2-enoyl-ACPNAD+ oxidoreductase (A-specific) (EC 1.3.1.9), encoded by HMPREF1080_RS16880.
- 4-methyl-hexanoyl-ACP + H+ + Malonyl-[acyl-carrier protein] => 6-methyl-3-oxo-octanoyl-ACP + acyl carrier protein + CO2 in the cytosol. 4-methyl-hexanoyl-ACPmalonyl-[acyl-carrier-protein] C-acyltransferase (decarboxylating) (EC 2.3.1.41), encoded by (HMPREF1080_RS00290 or HMPREF1080_RS17580 or HMPREF1080_RS17570 or HMPREF1080_RS09565) and HMPREF1080_RS20160.
- 6-methyl-3-oxo-octanoyl-ACP + H+ + NADPH <=> 6-methyl-3-hydroxy-octanoyl-ACP + NADP+ in the cytosol. 6-methyl-3-oxo-octanoyl-ACPNADP+ oxidoreductase (EC 1.1.1.100), encoded by HMPREF1080_RS08165 or HMPREF1080_RS14600 or HMPREF1080_RS20450 or HMPREF1080_RS00155 or HMPREF1080_RS17575.
- 6-methyl-3-hydroxy-octanoyl-ACP => 6-methyl-trans-oct-2-enoyl-ACP + H2O in the cytosol. 6-methyl-3-hydroxy-octanoyl-ACP hydro-lyase (EC 4.2.1.59), no gene assigned.
- 6-methyl-trans-oct-2-enoyl-ACP + H+ + NADH => 6-methyl-octanoyl-ACP + NAD+ in the cytosol. 6-methyl-trans-oct-2-enoyl-ACPNAD+ oxidoreductase (A-specific) (EC 1.3.1.9), encoded by HMPREF1080_RS16880.
- 6-methyl-octanoyl-ACP + H+ + Malonyl-[acyl-carrier protein] => 8-methyl-3-oxo-decanoyl-ACP + acyl carrier protein + CO2 in the cytosol. 6-methyl-octanoyl-ACPmalonyl-[acyl-carrier-protein] C-acyltransferase (decarboxylating) (EC 2.3.1.41), encoded by HMPREF1080_RS20160 and (HMPREF1080_RS09565 or HMPREF1080_RS00290 or HMPREF1080_RS17580 or HMPREF1080_RS17570).
- 8-methyl-3-oxo-decanoyl-ACP + H+ + NADPH <=> 8-methyl-3-hydroxy-decanoyl-ACP + NADP+ in the cytosol. 8-methyl-3-oxo-decanoyl-ACPNADP+ oxidoreductase (EC 1.1.1.100), encoded by HMPREF1080_RS00155 or HMPREF1080_RS08165 or HMPREF1080_RS20450 or HMPREF1080_RS14600 or HMPREF1080_RS17575.
- 8-methyl-3-hydroxy-decanoyl-ACP => 8-methyl-trans-dec-2-enoyl-ACP + H2O in the cytosol. 8-methyl-3-hydroxy-decanoyl-ACP hydro-lyase (EC 4.2.1.59), no gene assigned.
- 8-methyl-trans-dec-2-enoyl-ACP + H+ + NADH => 8-methyl-decanoyl-ACP + NAD+ in the cytosol. 8-methyl-trans-dec-2-enoyl-ACPNAD+ oxidoreductase (A-specific) (EC 1.3.1.9), encoded by HMPREF1080_RS16880.
- 8-methyl-decanoyl-ACP + H+ + Malonyl-[acyl-carrier protein] => 10-methyl-3-oxo-dodecanoyl-ACP + acyl carrier protein + CO2 in the cytosol. 8-methyl-decanoyl-ACPmalonyl-[acyl-carrier-protein] C-acyltransferase (decarboxylating) (EC 2.3.1.41), encoded by (HMPREF1080_RS00290 or HMPREF1080_RS17570 or HMPREF1080_RS17580 or HMPREF1080_RS09565) and HMPREF1080_RS20160.
- 10-methyl-3-oxo-dodecanoyl-ACP + H+ + NADPH <=> 10-methyl-3-hydroxy-dodecanoyl-ACP + NADP+ in the cytosol. 10-methyl-3-oxo-dodecanoyl-ACPNADP+ oxidoreductase (EC 1.1.1.100), encoded by HMPREF1080_RS17575 or HMPREF1080_RS08165 or HMPREF1080_RS14600 or HMPREF1080_RS20450 or HMPREF1080_RS00155.
- 10-methyl-3-hydroxy-dodecanoyl-ACP => 10-methyl-trans-dodec-2-enoyl-ACP + H2O in the cytosol. 10-methyl-3-hydroxy-dodecanoyl-ACP hydro-lyase (EC 4.2.1.59), no gene assigned.
- 10-methyl-trans-dodec-2-enoyl-ACP + H+ + NADH => 10-methyl-dodecanoyl-ACP + NAD+ in the cytosol. 10-methyl-trans-dodec-2-enoyl-ACPNAD+ oxidoreductase (A-specific) (EC 1.3.1.9), encoded by HMPREF1080_RS16880.
- 10-methyl-dodecanoyl-ACP + H+ + Malonyl-[acyl-carrier protein] => 12-methyl-3-oxo-tetra-decanoyl-ACP + acyl carrier protein + CO2 in the cytosol. 10-methyl-dodecanoyl-ACPmalonyl-[acyl-carrier-protein] C-acyltransferase (decarboxylating) (EC 2.3.1.41), encoded by HMPREF1080_RS20160 and (HMPREF1080_RS09565 or HMPREF1080_RS17580 or HMPREF1080_RS00290 or HMPREF1080_RS17570).
- 12-methyl-3-oxo-tetra-decanoyl-ACP + H+ + NADPH <=> 12-methyl-3-hydroxy-tetra-decanoyl-ACP + NADP+ in the cytosol. 12-methyl-3-oxo-tetra-decanoyl-ACPNADP+ oxidoreductase (EC 1.1.1.100), encoded by HMPREF1080_RS00155 or HMPREF1080_RS14600 or HMPREF1080_RS20450 or HMPREF1080_RS08165 or HMPREF1080_RS17575.
- 12-methyl-3-hydroxy-tetra-decanoyl-ACP => 12-methyl-trans-tetra-dec-2-enoyl-ACP + H2O in the cytosol. 12-methyl-3-hydroxy-tetra-decanoyl-ACP hydro-lyase (EC 4.2.1.59), no gene assigned.
- 12-methyl-trans-tetra-dec-2-enoyl-ACP + H+ + NADH => 12-methyl-tetra-decanoyl-ACP + NAD+ in the cytosol. 12-methyl-trans-tetra-dec-2-enoyl-ACPNAD+ oxidoreductase (A-specific) (EC 1.3.1.9), encoded by HMPREF1080_RS16880.
- 12-methyl-tetra-decanoyl-ACP + H+ + Malonyl-[acyl-carrier protein] => 14-methyl-3-oxo-hexa-decanoyl-ACP + acyl carrier protein + CO2 in the cytosol. 12-methyl-tetra-decanoyl-ACPmalonyl-[acyl-carrier-protein] C-acyltransferase (decarboxylating) (EC 2.3.1.41), encoded by (HMPREF1080_RS00290 or HMPREF1080_RS17580 or HMPREF1080_RS17570 or HMPREF1080_RS09565) and HMPREF1080_RS20160.
- 14-methyl-3-oxo-hexa-decanoyl-ACP + H+ + NADPH <=> 14-methyl-3-hydroxy-hexa-decanoyl-ACP + NADP+ in the cytosol. 14-methyl-3-oxo-hexa-decanoyl-ACPNADP+ oxidoreductase (EC 1.1.1.100), encoded by HMPREF1080_RS00155 or HMPREF1080_RS08165 or HMPREF1080_RS20450 or HMPREF1080_RS14600 or HMPREF1080_RS17575.
- 14-methyl-3-hydroxy-hexa-decanoyl-ACP => 14-methyl-trans-hexa-dec-2-enoyl-ACP + H2O in the cytosol. 14-methyl-3-hydroxy-hexa-decanoyl-ACP hydro-lyase (EC 4.2.1.59), no gene assigned.
- 14-methyl-trans-hexa-dec-2-enoyl-ACP + H+ + NADH => 14-methyl-hexa-decanoyl-ACP + NAD+ in the cytosol. 14-methyl-trans-hexa-dec-2-enoyl-ACPNAD+ oxidoreductase (A-specific) (EC 1.3.1.9), encoded by HMPREF1080_RS16880.
- 10-methyl-trans-undec-2-enoyl-ACP + H+ + NADH => 10-methyl-undecanoyl-ACP + NAD+ in the cytosol. 10-methyl-trans-undec-2-enoyl-ACPNAD+ oxidoreductase (A-specific) (EC 1.3.1.9), encoded by HMPREF1080_RS16880.
- 10-methyl-undecanoyl-ACP + H+ + Malonyl-[acyl-carrier protein] => 12-methyl-3-oxo-tridecanoyl-ACP + acyl carrier protein + CO2 in the cytosol. 10-methyl-undecanoyl-ACPmalonyl-[acyl-carrier-protein] C-acyltransferase (decarboxylating) (EC 2.3.1.41), encoded by (HMPREF1080_RS09565 or HMPREF1080_RS00290 or HMPREF1080_RS17580 or HMPREF1080_RS17570) and HMPREF1080_RS20160.
- 12-methyl-3-oxo-tridecanoyl-ACP + H+ + NADPH <=> 12-methyl-3-hydroxy-tridecanoyl-ACP + NADP+ in the cytosol. 12-methyl-3-oxo-tridecanoyl-ACPNADP+ oxidoreductase (EC 1.1.1.100), encoded by HMPREF1080_RS00155 or HMPREF1080_RS14600 or HMPREF1080_RS20450 or HMPREF1080_RS08165 or HMPREF1080_RS17575.
- 12-methyl-trans-tridec-2-enoyl-ACP + H+ + NADH => 12-methyl-tridecanoyl-ACP + NAD+ in the cytosol. 12-methyl-trans-tridec-2-enoyl-ACPNAD+ oxidoreductase (A-specific) (EC 1.3.1.9), encoded by HMPREF1080_RS16880.
- 12-methyl-tridecanoyl-ACP + H+ + Malonyl-[acyl-carrier protein] => 14-methyl-3-oxo-pentadecanoyl-ACP + acyl carrier protein + CO2 in the cytosol. 12-methyl-tridecanoyl-ACPmalonyl-[acyl-carrier-protein] C-acyltransferase (decarboxylating) (EC 2.3.1.41), encoded by (HMPREF1080_RS09565 or HMPREF1080_RS00290 or HMPREF1080_RS17580 or HMPREF1080_RS17570) and HMPREF1080_RS20160.
- 14-methyl-3-oxo-pentadecanoyl-ACP + H+ + NADPH <=> 14-methyl-3-hydroxy-pentadecanoyl-ACP + NADP+ in the cytosol. 14-methyl-3-oxo-pentadecanoyl-ACPNADP+ oxidoreductase (EC 1.1.1.100), encoded by HMPREF1080_RS17575 or HMPREF1080_RS20450 or HMPREF1080_RS14600 or HMPREF1080_RS08165 or HMPREF1080_RS00155.
- 14-methyl-trans-pentadec-2-enoyl-ACP + H+ + NADH => 14-methyl-pentadecanoyl-ACP + NAD+ in the cytosol. 14-methyl-trans-pentadec-2-enoyl-ACPNAD+ oxidoreductase (A-specific) (EC 1.3.1.9), encoded by HMPREF1080_RS16880.
- H+ + NADH + trans-Hexadec-2-enoyl-[acyl-carrier protein] => NAD+ + Palmitoyl-ACP (n-C16:0ACP) in the cytosol. enoyl-[acyl-carrier-protein] reductase (NADH) (n-C16:0) (EC 1.3.1.9), encoded by HMPREF1080_RS16880.
- H+ + Malonyl-[acyl-carrier protein] + Palmitoyl-ACP (n-C16:0ACP) => 3-Oxooctadecanoyl-[acyl-carrier protein] + acyl carrier protein + CO2 in the cytosol. 3-oxoacyl-[acyl-carrier-protein] synthase (n-C18:0) (EC 2.3.1.41), encoded by (HMPREF1080_RS09565 or HMPREF1080_RS17570 or HMPREF1080_RS00290 or HMPREF1080_RS17580) and HMPREF1080_RS20160.
- 3-Oxooctadecanoyl-[acyl-carrier protein] + H+ + NADPH <=> (R)-3-Hydroxyoctadecanoyl-[acyl-carrier protein] + NADP+ in the cytosol. 3-oxoacyl-[acyl-carrier-protein] reductase (n-C18:0) (EC 1.1.1.100), encoded by HMPREF1080_RS00155 or HMPREF1080_RS08165 or HMPREF1080_RS20450 or HMPREF1080_RS14600 or HMPREF1080_RS17575.
- H+ + NADH + trans-octadec-2-enoyl-[acyl-carrier protein] => NAD+ + Octadecanoyl-ACP (n-C18:0ACP) in the cytosol. enoyl-[acyl-carrier-protein] reductase (NADH) (n-C18:0) (EC 1.3.1.9), encoded by HMPREF1080_RS16880.
- 4-methyl-trans-pent-2-enoyl-ACP + H+ + NADH => 4-methyl-pentanoyl-ACP + NAD+ in the cytosol. 4-methyl-trans-pent-2-enoyl-ACPNAD+ oxidoreductase (A-specific) (EC 1.3.1.9), encoded by HMPREF1080_RS16880.
- 4-methyl-pentanoyl-ACP + H+ + Malonyl-[acyl-carrier protein] => 6-methyl-3-oxo-heptanoyl-ACP + acyl carrier protein + CO2 in the cytosol. 4-methyl-pentanoyl-ACPmalonyl-[acyl-carrier-protein] C-acyltransferase (decarboxylating) (EC 2.3.1.41), encoded by HMPREF1080_RS20160 and (HMPREF1080_RS09565 or HMPREF1080_RS00290 or HMPREF1080_RS17580 or HMPREF1080_RS17570).
- 6-methyl-3-oxo-heptanoyl-ACP + H+ + NADPH <=> 6-methyl-3-hydroxy-heptanoyl-ACP + NADP+ in the cytosol. 6-methyl-3-oxo-heptanoyl-ACPNADP+ oxidoreductase (EC 1.1.1.100), encoded by HMPREF1080_RS00155 or HMPREF1080_RS20450 or HMPREF1080_RS14600 or HMPREF1080_RS08165 or HMPREF1080_RS17575.
- 6-methyl-trans-hept-2-enoyl-ACP + H+ + NADH => 6-methyl-heptanoyl-ACP + NAD+ in the cytosol. 6-methyl-trans-hept-2-enoyl-ACPNAD+ oxidoreductase (A-specific) (EC 1.3.1.9), encoded by HMPREF1080_RS16880.
- 6-methyl-heptanoyl-ACP + H+ + Malonyl-[acyl-carrier protein] => 8-methyl-3-oxo-nonanoyl-ACP + acyl carrier protein + CO2 in the cytosol. 6-methyl-heptanoyl-ACPmalonyl-[acyl-carrier-protein] C-acyltransferase (decarboxylating) (EC 2.3.1.41), encoded by HMPREF1080_RS20160 and (HMPREF1080_RS17570 or HMPREF1080_RS00290 or HMPREF1080_RS17580 or HMPREF1080_RS09565).
- 8-methyl-3-oxo-nonanoyl-ACP + H+ + NADPH <=> 8-methyl-3-hydroxy-nonanoyl-ACP + NADP+ in the cytosol. 8-methyl-3-oxo-nonanoyl-ACPNADP+ oxidoreductase (EC 1.1.1.100), encoded by HMPREF1080_RS17575 or HMPREF1080_RS00155 or HMPREF1080_RS08165 or HMPREF1080_RS20450 or HMPREF1080_RS14600.
- 8-methyl-trans-non-2-enoyl-ACP + H+ + NADH => 8-methyl-nonanoyl-ACP + NAD+ in the cytosol. 8-methyl-trans-non-2-enoyl-ACPNAD+ oxidoreductase (A-specific) (EC 1.3.1.9), encoded by HMPREF1080_RS16880.
- 8-methyl-nonanoyl-ACP + H+ + Malonyl-[acyl-carrier protein] => 10-methyl-3-oxo-undecanoyl-ACP + acyl carrier protein + CO2 in the cytosol. 8-methyl-nonanoyl-ACPmalonyl-[acyl-carrier-protein] C-acyltransferase (decarboxylating) (EC 2.3.1.41), encoded by (HMPREF1080_RS09565 or HMPREF1080_RS17570 or HMPREF1080_RS00290 or HMPREF1080_RS17580) and HMPREF1080_RS20160.
- 10-methyl-3-oxo-undecanoyl-ACP + H+ + NADPH <=> 10-methyl-3-hydroxy-undecanoyl-ACP + NADP+ in the cytosol. 10-methyl-3-oxo-undecanoyl-ACPNADP+ oxidoreductase (EC 1.1.1.100), encoded by HMPREF1080_RS17575 or HMPREF1080_RS08165 or HMPREF1080_RS20450 or HMPREF1080_RS14600 or HMPREF1080_RS00155.
- ATP + CoA + tetradecanoate (n-C14:0) => AMP + Diphosphate + Tetradecanoyl-CoA (n-C14:0CoA) in the cytosol. Fatty-Acid- Coenzyme A Ligase (Tetradecanoate) (EC 6.2.1.3), encoded by HMPREF1080_RS19535 or WP_005784128.1 or HMPREF1080_RS14605 or WP_005786798.1 or HMPREF1080_RS05495 or HMPREF1080_RS03060 or HMPREF1080_RS03790 or WP_017142097.1 or WP_005798215.1 or HMPREF1080_RS12395.
- ATP + CoA + Hexadecanoate (n-C16:0) => AMP + Palmitoyl-CoA (n-C16:0CoA) + Diphosphate in the cytosol. C160 Fatty Acid Activation (EC 6.2.1.3), encoded by HMPREF1080_RS03060 or HMPREF1080_RS05495 or WP_005786798.1 or HMPREF1080_RS14605 or HMPREF1080_RS19535 or WP_005784128.1 or WP_005798215.1 or HMPREF1080_RS12395 or WP_017142097.1 or HMPREF1080_RS03790.
- ATP + CoA + Hexadecenoate (n-C16:1) <=> AMP + Hexadecenoyl-CoA (n-C16:1CoA) + Diphosphate in the cytosol. Fatty-Acid- Coenzyme A Ligase (Hexadecenoate), encoded by HMPREF1080_RS03060 or HMPREF1080_RS05495 or WP_005786798.1 or HMPREF1080_RS14605 or WP_005784128.1 or HMPREF1080_RS19535 or WP_005798215.1 or HMPREF1080_RS12395 or HMPREF1080_RS03790 or WP_017142097.1.
- ATP + CoA + octadecanoate (n-C18:0) => AMP + Diphosphate + Stearoyl-CoA (n-C18:0CoA) in the cytosol. C180 Fatty Acid Activation (EC 6.2.1.3), encoded by WP_017142097.1 or HMPREF1080_RS03790 or HMPREF1080_RS12395 or WP_005798215.1 or HMPREF1080_RS14605 or WP_005786798.1 or WP_005784128.1 or HMPREF1080_RS19535 or HMPREF1080_RS03060 or HMPREF1080_RS05495.
- ATP + CoA + octadecenoate (n-C18:1) => AMP + Octadecenoyl-CoA (n-C18:1CoA) + Diphosphate in the cytosol. C181 Fatty Acid Activation (EC 6.2.1.3), encoded by HMPREF1080_RS12395 or WP_005798215.1 or HMPREF1080_RS03790 or WP_017142097.1 or HMPREF1080_RS05495 or HMPREF1080_RS03060 or WP_005784128.1 or HMPREF1080_RS19535 or HMPREF1080_RS14605 or WP_005786798.1.
- ATP + CoA + Fatty acid (Anteiso-C15:0) <=> fa4coa,Anteiso-C15:0 CoA Anteisopentadecanoyl-CoA + AMP + Diphosphate in the cytosol. fatty-acid--CoA ligase (ANTEISO15) (EC 6.2.1.3), encoded by HMPREF1080_RS05495 or HMPREF1080_RS03060 or WP_005784128.1 or HMPREF1080_RS19535 or HMPREF1080_RS14605 or WP_005786798.1 or HMPREF1080_RS12395 or WP_005798215.1 or WP_017142097.1 or HMPREF1080_RS03790.
- ATP + CoA + Fatty acid (Anteiso-C17:0) <=> fa12coa,Anteiso-C17:0 CoA Anteisoheptadecanoyl-CoA + AMP + Diphosphate in the cytosol. fatty-acid--CoA ligase (ANTEISO17) (EC 6.2.1.3), encoded by WP_005798215.1 or HMPREF1080_RS12395 or HMPREF1080_RS03790 or WP_017142097.1 or HMPREF1080_RS05495 or HMPREF1080_RS03060 or HMPREF1080_RS19535 or WP_005784128.1 or WP_005786798.1 or HMPREF1080_RS14605.
- ATP + CoA + Fatty acid (Iso-C14:0) <=> AMP + fa1coa,Iso-C14:0 CoA Isotetradecanoyl-CoA + Diphosphate in the cytosol. fatty-acid--CoA ligase (ISO14) (EC 6.2.1.3), encoded by HMPREF1080_RS03790 or WP_017142097.1 or WP_005798215.1 or HMPREF1080_RS12395 or WP_005786798.1 or HMPREF1080_RS14605 or WP_005784128.1 or HMPREF1080_RS19535 or HMPREF1080_RS03060 or HMPREF1080_RS05495.
- ATP + CoA + Fatty acid (Iso-C15:0) <=> AMP + fa3coa,Iso-C15:0 CoA Isopentadecanoyl-CoA + Diphosphate in the cytosol. fatty-acid--CoA ligase (ISO15) (EC 6.2.1.3), encoded by WP_017142097.1 or HMPREF1080_RS03790 or HMPREF1080_RS12395 or WP_005798215.1 or HMPREF1080_RS19535 or WP_005784128.1 or HMPREF1080_RS14605 or WP_005786798.1 or HMPREF1080_RS05495 or HMPREF1080_RS03060.
- ATP + CoA + Fatty acid (iso-C16:0) <=> AMP + fa6coa,Iso-C16:0 CoA Isohexadecanoyl-CoA + Diphosphate in the cytosol. fatty-acid--CoA ligase (ISO16) (EC 6.2.1.3), encoded by HMPREF1080_RS05495 or HMPREF1080_RS03060 or HMPREF1080_RS19535 or WP_005784128.1 or HMPREF1080_RS14605 or WP_005786798.1 or WP_005798215.1 or HMPREF1080_RS12395 or HMPREF1080_RS03790 or WP_017142097.1.
- ATP + CoA + Fatty acid (Iso-C17:0) <=> AMP + fa11coa, Iso-C17:0 CoA Isoheptadecanoyl-CoA + Diphosphate in the cytosol. fatty-acid--CoA ligase (ISO17) (EC 6.2.1.3), encoded by HMPREF1080_RS03790 or WP_017142097.1 or WP_005798215.1 or HMPREF1080_RS12395 or HMPREF1080_RS19535 or WP_005784128.1 or WP_005786798.1 or HMPREF1080_RS14605 or HMPREF1080_RS05495 or HMPREF1080_RS03060.
- Acetyl-ACP + H+ + Malonyl-[acyl-carrier protein] => acyl carrier protein + Acetoacetyl-ACP + CO2 in the cytosol. beta-ketoacyl-ACP synthase (EC 2.3.1.41), encoded by (HMPREF1080_RS20160 and (HMPREF1080_RS00290 or HMPREF1080_RS17580 or HMPREF1080_RS17570 or HMPREF1080_RS09565)) or HMPREF1080_RS10665.
- Acetoacetyl-ACP + H+ + NADPH <=> (3R)-3-Hydroxyacyl-[acyl-carrier protein] + NADP+ in the cytosol. 3-oxoacyl-[acyl-carrier-protein] reductase (n-C4:0) (EC 1.1.1.100), encoded by HMPREF1080_RS17575 or HMPREF1080_RS00155 or HMPREF1080_RS08165 or HMPREF1080_RS20450 or HMPREF1080_RS14600.
- (3R)-3-Hydroxyacyl-[acyl-carrier protein] => But-2-enoyl-[acyl-carrier protein] + H2O in the cytosol. 3-hydroxyacyl-[acyl-carrier-protein] dehydratase (n-C4:0) (EC 4.2.1.59), no gene assigned.
- But-2-enoyl-[acyl-carrier protein] + H+ + NADH => Butyryl-ACP (n-C4:0ACP) + NAD+ in the cytosol. enoyl-[acyl-carrier-protein] reductase (NADH) (n-C4:0) (EC 1.3.1.9), encoded by HMPREF1080_RS16880.
- Butyryl-ACP (n-C4:0ACP) + H+ + Malonyl-[acyl-carrier protein] => 3-Oxohexanoyl-[acyl-carrier protein] + acyl carrier protein + CO2 in the cytosol. 3-oxoacyl-[acyl-carrier-protein] synthase (n-C6:0) (EC 2.3.1.41), encoded by (HMPREF1080_RS20160 and (HMPREF1080_RS09565 or HMPREF1080_RS00290 or HMPREF1080_RS17570 or HMPREF1080_RS17580)) or HMPREF1080_RS10665.
- 3-Oxohexanoyl-[acyl-carrier protein] + H+ + NADPH <=> (R)-3-Hydroxyhexanoyl-[acyl-carrier protein] + NADP+ in the cytosol. 3-oxoacyl-[acyl-carrier-protein] reductase (n-C6:0) (EC 1.1.1.100), encoded by HMPREF1080_RS08165 or HMPREF1080_RS20450 or HMPREF1080_RS14600 or HMPREF1080_RS00155 or HMPREF1080_RS17575.
- (R)-3-Hydroxyhexanoyl-[acyl-carrier protein] => H2O + trans-Hex-2-enoyl-[acyl-carrier protein] in the cytosol. 3-hydroxyacyl-[acyl-carrier-protein] dehydratase (n-C6:0) (EC 4.2.1.59), no gene assigned.
- H+ + NADH + trans-Hex-2-enoyl-[acyl-carrier protein] => Hexanoyl-ACP (n-C6:0ACP) + NAD+ in the cytosol. enoyl-[acyl-carrier-protein] reductase (NADH) (n-C6:0) (EC 1.3.1.9), encoded by HMPREF1080_RS16880.
- H+ + Hexanoyl-ACP (n-C6:0ACP) + Malonyl-[acyl-carrier protein] => 3-Oxooctanoyl-[acyl-carrier protein] + acyl carrier protein + CO2 in the cytosol. 3-oxoacyl-[acyl-carrier-protein] synthase (n-C8:0) (EC 2.3.1.41), encoded by ((HMPREF1080_RS00290 or HMPREF1080_RS17580 or HMPREF1080_RS17570 or HMPREF1080_RS09565) and HMPREF1080_RS20160) or HMPREF1080_RS10665.
- 3-Oxooctanoyl-[acyl-carrier protein] + H+ + NADPH <=> (R)-3-Hydroxyoctanoyl-[acyl-carrier protein] + NADP+ in the cytosol. 3-oxoacyl-[acyl-carrier-protein] reductase (n-C8:0) (EC 1.1.1.100), encoded by HMPREF1080_RS17575 or HMPREF1080_RS20450 or HMPREF1080_RS14600 or HMPREF1080_RS08165 or HMPREF1080_RS00155.
- (R)-3-Hydroxyoctanoyl-[acyl-carrier protein] => H2O + trans-Oct-2-enoyl-[acyl-carrier protein] in the cytosol. 3-hydroxyacyl-[acyl-carrier-protein] dehydratase (n-C8:0) (EC 4.2.1.59), no gene assigned.
- H+ + NADH + trans-Oct-2-enoyl-[acyl-carrier protein] => NAD+ + Octanoyl-ACP (n-C8:0ACP) in the cytosol. enoyl-[acyl-carrier-protein] reductase (NADH) (n-C8:0) (EC 1.3.1.9), encoded by HMPREF1080_RS16880.
- H+ + Malonyl-[acyl-carrier protein] + Octanoyl-ACP (n-C8:0ACP) => 3-Oxodecanoyl-[acyl-carrier protein] + acyl carrier protein + CO2 in the cytosol. 3-oxoacyl-[acyl-carrier-protein] synthase (n-C10:0) (EC 2.3.1.41), encoded by (HMPREF1080_RS20160 and (HMPREF1080_RS09565 or HMPREF1080_RS17570 or HMPREF1080_RS00290 or HMPREF1080_RS17580)) or HMPREF1080_RS10665.
- 3-Oxodecanoyl-[acyl-carrier protein] + H+ + NADPH <=> (R)-3-Hydroxydecanoyl-[acyl-carrier protein] + NADP+ in the cytosol. 3-oxoacyl-[acyl-carrier-protein] reductase (n-C10:0) (EC 1.1.1.100), encoded by HMPREF1080_RS00155 or HMPREF1080_RS20450 or HMPREF1080_RS14600 or HMPREF1080_RS08165 or HMPREF1080_RS17575.
- (R)-3-Hydroxydecanoyl-[acyl-carrier protein] => H2O + trans-Dec-2-enoyl-[acyl-carrier protein] in the cytosol. 3-hydroxyacyl-[acyl-carrier-protein] dehydratase (n-C10:0) (EC 4.2.1.59), no gene assigned.
- H+ + NADH + trans-Dec-2-enoyl-[acyl-carrier protein] => Decanoyl-ACP (n-C10:0ACP) + NAD+ in the cytosol. enoyl-[acyl-carrier-protein] reductase (NADH) (n-C10:0) (EC 1.3.1.9), encoded by HMPREF1080_RS16880.
- Decanoyl-ACP (n-C10:0ACP) + H+ + Malonyl-[acyl-carrier protein] => 3-Oxododecanoyl-[acyl-carrier protein] + acyl carrier protein + CO2 in the cytosol. 3-oxoacyl-[acyl-carrier-protein] synthase (n-C12:0) (EC 2.3.1.41), encoded by (HMPREF1080_RS20160 and (HMPREF1080_RS09565 or HMPREF1080_RS17580 or HMPREF1080_RS00290 or HMPREF1080_RS17570)) or HMPREF1080_RS10665.
- 3-Oxododecanoyl-[acyl-carrier protein] + H+ + NADPH <=> (R)-3-Hydroxydodecanoyl-[acyl-carrier protein] + NADP+ in the cytosol. 3-oxoacyl-[acyl-carrier-protein] reductase (n-C12:0) (EC 1.1.1.100), encoded by HMPREF1080_RS17575 or HMPREF1080_RS08165 or HMPREF1080_RS14600 or HMPREF1080_RS20450 or HMPREF1080_RS00155.
- (R)-3-Hydroxydodecanoyl-[acyl-carrier protein] => H2O + trans-Dodec-2-enoyl-[acyl-carrier protein] in the cytosol. 3-hydroxyacyl-[acyl-carrier-protein] dehydratase (n-C12:0) (EC 4.2.1.59), no gene assigned.
- H+ + NADH + trans-Dodec-2-enoyl-[acyl-carrier protein] => Dodecanoyl-ACP (n-C12:0ACP) + NAD+ in the cytosol. enoyl-[acyl-carrier-protein] reductase (NADH) (n-C12:0) (EC 1.3.1.9), encoded by HMPREF1080_RS16880.
- Dodecanoyl-ACP (n-C12:0ACP) + H+ + Malonyl-[acyl-carrier protein] => 3-Oxotetradecanoyl-[acyl-carrier protein] + acyl carrier protein + CO2 in the cytosol. 3-oxoacyl-[acyl-carrier-protein] synthase (n-C14:0) (EC 2.3.1.41), encoded by (HMPREF1080_RS20160 and (HMPREF1080_RS00290 or HMPREF1080_RS17570 or HMPREF1080_RS17580 or HMPREF1080_RS09565)) or HMPREF1080_RS10665.
- 3-Oxotetradecanoyl-[acyl-carrier protein] + H+ + NADPH <=> (R)-3-Hydroxytetradecanoyl-[acyl-carrier protein] + NADP+ in the cytosol. 3-oxoacyl-[acyl-carrier-protein] reductase (n-C14:0) (EC 1.1.1.100), encoded by HMPREF1080_RS00155 or HMPREF1080_RS14600 or HMPREF1080_RS20450 or HMPREF1080_RS08165 or HMPREF1080_RS17575.
- (R)-3-Hydroxytetradecanoyl-[acyl-carrier protein] => H2O + trans-Tetradec-2-enoyl-[acyl-carrier protein] in the cytosol. 3-hydroxyacyl-[acyl-carrier-protein] dehydratase (n-C14:0) (EC 4.2.1.59), no gene assigned.
- H+ + NADH + trans-Tetradec-2-enoyl-[acyl-carrier protein] => Myristoyl-ACP (n-C14:0ACP) + NAD+ in the cytosol. enoyl-[acyl-carrier-protein] reductase (NADH) (n-C14:0) (EC 1.3.1.9), encoded by HMPREF1080_RS16880.
- H+ + Malonyl-[acyl-carrier protein] + Myristoyl-ACP (n-C14:0ACP) => 3-Oxohexadecanoyl-[acyl-carrier protein] + acyl carrier protein + CO2 in the cytosol. 3-oxoacyl-[acyl-carrier-protein] synthase (n-C16:0) (EC 2.3.1.41), encoded by (HMPREF1080_RS20160 and (HMPREF1080_RS09565 or HMPREF1080_RS00290 or HMPREF1080_RS17570 or HMPREF1080_RS17580)) or HMPREF1080_RS10665.
- 3-Oxohexadecanoyl-[acyl-carrier protein] + H+ + NADPH <=> R-3-hydroxypalmitoyl-[acyl-carrier protein] + NADP+ in the cytosol. 3-oxoacyl-[acyl-carrier-protein] reductase (n-C16:0) (EC 1.1.1.100), encoded by HMPREF1080_RS00155 or HMPREF1080_RS20450 or HMPREF1080_RS14600 or HMPREF1080_RS08165 or HMPREF1080_RS17575.
- arachidyl coenzyme A + H2O <=> arachidate + CoA + H+ in the cytosol. Palmitoyl Coenzyme A Hydrolase, encoded by HMPREF1080_RS03270.